One subsystem of Model Exported from COBRA Toolbox (emilpaulitz/PCM), a genome-scale metabolic model of an organism or community that the file does not name: 10 reactions and 4 genes.

- H2O, water + Glucono-delta-lactone-6-phosphate + 0.00244887 prot_G01493 → H+, proton + 6-Phospho-D-gluconate in the chloroplast. 6-Phosphogluconolactonase (EC 3.1.1.31), encoded by ATTul_0_5G31020.
- Adenosine 5-triphosphate + H+, proton + D-Fructose 6-phosphate + 0.226403 prot_G00439 → Adenosine 5-diphosphate + Fructose 1,6-bisphosphate in the chloroplast. ATP:D-fructose-6-phosphate 1-phosphotransferase (EC 2.7.1.11), encoded by ATTul_0_2G22310.
- Adenosine 5-triphosphate + H+, proton + D-Fructose 6-phosphate + 0.226306 prot_G01478 → Adenosine 5-diphosphate + Fructose 1,6-bisphosphate in the chloroplast. ATP:D-fructose-6-phosphate 1-phosphotransferase (EC 2.7.1.11), encoded by ATTul_0_5G59900.
- 2 H+, proton + D-Ribose 5-phosphate + 0.0474518 prot_Q9SCY0 → alpha-D-Ribose 1-phosphate in the chloroplast. D-Ribose 1,5-phosphomutase (reversible) (EC 5.4.2.2), encoded by At5g51820.
- alpha-D-Ribose 1-phosphate + 0.0474518 prot_Q9SCY0 → 2 H+, proton + D-Ribose 5-phosphate in the chloroplast. D-Ribose 1,5-phosphomutase (EC 5.4.2.2), encoded by At5g51820.
- H2O, water + NADP+ + Glyceraldehyde 3-phosphate + 0.447474 prot_standard → NADPH + 2 H+, proton + 3-Phosphoglycerate in the chloroplast. D-glyceraldehyde 3-phosphate:NADP+ oxidoreductase (EC 1.2.1.9, 1.2.1.90), no gene assigned. Imported from aragem model, gpr from Uniprot
- beta-D-Glucose + NAD+ + 0.447474 prot_standard → NADH + H+, proton + D-Glucono-1,5-lactone in the chloroplast. beta-D-glucose:NAD+ 1-oxoreductase (EC 1.1.1.47), no gene assigned. Evidence and GPR from Uniprot or BRENDA
- H2O, water + D-Glucono-1,5-lactone + 0.447474 prot_standard → D-Gluconic acid in the chloroplast. D-glucono-1,5-lactone lactonohydrolase (EC 3.1.1.17), no gene assigned. Evidence and GPR from Uniprot or BRENDA
- Adenosine 5-triphosphate + D-Gluconic acid + 0.447474 prot_standard → Adenosine 5-diphosphate + 2 H+, proton + 6-Phospho-D-gluconate in the chloroplast. ATP:D-gluconate 6-phosphotransferase (EC 2.7.1.12), no gene assigned. Evidence and GPR from Uniprot or BRENDA
- NADP+ + beta-D-Glucose + 0.447474 prot_standard → NADPH + H+, proton + D-Glucono-1,5-lactone in the chloroplast. beta-D-glucose:NADP+ 1-oxoreductase (EC 1.1.1.47), no gene assigned. Evidence and GPR from Uniprot or BRENDA

Genes: ATTul_0_5G31020, ATTul_0_2G22310, ATTul_0_5G59900, At5g51820

Subsystem: Pentose phosphate pathway